EMBL GEMs Clostridium stercorarium subsp stercorarium DSM 8532: Amino acids and related molecules
Organism: Clostridium stercorarium subsp stercorarium DSM 8532
5 reactions and 5 genes.
The model file names no subsystems; reactions are grouped by the subsystem or pathway that their identifiers have in BiGG, VMH, KEGG or MetaCyc, so a group may be only a fragment of its pathway.

1. Imidazole glycerol 3 phosphate synthase (IG3PS_1), EC 2.4.2.-, 4.1.3.-, 4.3.2.
   L-Glutamine + 5-[(5-phospho-1-deoxyribulos-1-ylamino)methylideneamino]-1-(5-phosphoribosyl)imidazole-4-carboxamide => 5-Amino-1-(5-Phospho-D-ribosyl)imidazole-4-carboxamide + D-erythro-1-(Imidazol-4-yl)glycerol 3-phosphate + L-Glutamate + 2 H+  (cytosol)
   Genes: WP_015359490.1

2. Histidinol phosphate transaminase (HSTPTr), EC 2.6.1.9
   L-Glutamate + 3-(Imidazol-4-yl)-2-oxopropyl phosphate => 2-Oxoglutarate + H+ + L-Histidinol phosphate  (cytosol)
   Genes: WP_015357997.1 or WP_015359489.1

3. Ornithine carbamoyltransferase (OCBT_1), EC 2.1.3.3
   Carbamoyl phosphate + L Ornithine <=> L-Citrulline + H+ + Phosphate  (cytosol)
   Genes: WP_015359908.1

4. Phosphoribosyl AMP cyclohydrolase (PRAMPC_1), EC 3.5.4.19
   H+ + H2O + 1-(5-Phosphoribosyl)-AMP => 1-(5-Phosphoribosyl)-5-[(5-phosphoribosylamino)methylideneamino]imidazole-4-carboxamide  (cytosol)
   Genes: WP_015360101.1

5. 5 deoxyribos 5 ylhomocysteinase (RHCYS), EC 4.4.1.21
   H2O + S-Ribosyl-L-homocysteine => L-Homocysteine + D-Ribose  (cytosol)